Model Exported from COBRA Toolbox (hongzhonglu/yeast_GEM_multi_omics_analysis): Porphyrin and chlorophyll metabolism
Organism: Saccharomyces cerevisiae S288C
13 reactions and 14 genes.

1. 5-aminolevulinate synthase (r_0081)
   H+ + L-glycine + succinyl-CoA -> 5-aminolevulinate + carbon dioxide + coenzyme A  (cytoplasm)
   Genes: HEM1

2. porphobilinogen synthase (r_0935)
   2 5-aminolevulinate -> H+ + 2 H2O + porphobilinogen  (cytoplasm)
   Genes: HEM2

3. hydroxymethylbilane synthase (r_0557)
   H2O + 4 porphobilinogen -> 4 ammonium + preuroporphyrinogen  (cytoplasm)
   Genes: HEM3

4. uroporphyrinogen-III synthase (r_1083)
   preuroporphyrinogen -> H2O + uroporphyrinogen III  (cytoplasm)
   Genes: HEM4

5. uroporphyrinogen decarboxylase (uroporphyrinogen III) (r_1081)
   4 H+ + uroporphyrinogen III -> 4 carbon dioxide + coproporphyrinogen III  (cytoplasm)
   Genes: HEM12

6. coproporphyrinogen oxidase (O2 required) (r_0304)
   coproporphyrinogen III + 2 H+ + oxygen -> 2 carbon dioxide + 2 H2O + protoporphyrinogen  (cytoplasm)
   Genes: HEM13

7. uroporphyrinogen methyltransferase (r_1082)
   2 S-adenosyl-L-methionine + uroporphyrinogen III -> H+ + precorrin-2 + 2 S-adenosyl-L-homocysteine  (cytoplasm)
   Genes: MET1

8. sirohydrochlorin dehydrogenase (r_0998)
   NAD + precorrin-2 -> 2 H+ + NADH + sirohydrochlorin  (cytoplasm)
   Genes: MET8
   Note: model.S(601,765) curated (PR #222)

9. sirohydrochlorin ferrochetalase (r_0999)
   iron(2+) + sirohydrochlorin -> 2 H+ + siroheme  (cytoplasm)
   Genes: MET8
   Note: model.S(601,766) curated (PR #222)

10. protoporphyrinogen oxidase (r_0942)
   3 oxygen + 2 protoporphyrinogen -> 6 H2O + 2 protoporphyrin  (cytoplasm)
   Genes: HEM14

11. ferrochelatase (r_0436)
   iron(2+) + protoporphyrin -> ferroheme b + 2 H+  (cytoplasm)
   Genes: HEM15

12. Heme O synthase (r_0531)
   farnesyl diphosphate + ferroheme b + H2O -> diphosphate + heme o  (cytoplasm)
   Genes: COX10

13. heme O monooxygenase (r_0530)
   heme o + NADH + oxygen -> H2O + heme a + NAD  (cytoplasm)
   Genes: COX15 or (ARH1 and YAH1)

Genes: HEM1, HEM13, HEM15, COX15, ARH1, YAH1, COX10, HEM3, HEM2, HEM14, MET8, HEM12, MET1, HEM4